One subsystem of AAA027L06Balanced (celawson87/reverseEcology), a genome-scale metabolic model of an organism or community that the file does not name: 3 reactions and 2 genes.

1. D-Fructose-1,6-bisphosphate D-glyceraldehyde-3-phosphate-lyase, EC 4.1.2.13
   D-fructose-1,6-bisphosphate <-> Glycerone-phosphate + Glyceraldehyde3-phosphate  (cytoplasm)
   Genes: kb|g.236160.CDS.250 or kb|g.236160.CDS.1146

2. D-Fructose 1-phosphate D-glyceraldehyde-3-phosphate-lyase, EC 4.1.2.13
   D-fructose-1-phosphate <-> Glycerone-phosphate + D-Glyceraldehyde  (cytoplasm)
   Genes: kb|g.236160.CDS.250

3. Sedoheptulose 1,7-bisphosphate D-glyceraldehyde-3-phosphate-lyase, EC 4.1.2.13
   Sedoheptulose 1,7-bisphosphate <-> Glycerone-phosphate + D-Erythrose4-phosphate  (cytoplasm)
   Genes: kb|g.236160.CDS.250 or kb|g.236160.CDS.1146

Genes: kb|g.236160.CDS.250, kb|g.236160.CDS.1146

Subsystem: Hexitol degradation|Calvin-Benson cycle|Formaldehyde assimilation: Ribulose monophosphate pathway|Glycolysis and Gluconeogenesis